# Cardiolipin Biosynthesis CL(18:1(9Z)/18:1(9Z)/20:2(11Z,14Z)/20:5(5Z,8Z,11Z,14Z,17Z)) (SMP0214676)

Organism: Homo sapiens
Category: Metabolic

## Description
Cardiolipin (CL) is an important component of the inner mitochondrial membrane where it constitutes about 20% of the total lipid composition. It is essential for the optimal function of numerous enzymes that are involved in mitochondrial energy metabolism (Wikipedia). Cardiolipin biosynthesis occurs mainly in the mitochondria, but there also exists an alternative synthesis route for CDP-diacylglycerol that takes place in the endoplasmic reticulum. This second route may supplement this pathway. All membrane-localized enzymes are coloured dark green in the image. First, dihydroxyacetone phosphate (or glycerone phosphate) from glycolysis is used by the cytosolic enzyme glycerol-3-phosphate dehydrogenase [NAD(+)] to synthesize sn-glycerol 3-phosphate. Second, the mitochondrial outer membrane enzyme glycerol-3-phosphate acyltransferase esterifies an acyl-group to the sn-1 position of sn-glycerol 3-phosphate to form 1-acyl-sn-glycerol 3-phosphate (lysophosphatidic acid or LPA). Third, the enzyme 1-acyl-sn-glycerol-3-phosphate acyltransferase converts LPA into phosphatidic acid (PA or 1,2-diacyl-sn-glycerol 3-phosphate) by esterifying an acyl-group to the sn-2 position of the glycerol backbone. PA is then transferred to the inner mitochondrial membrane to continue cardiolipin synthesis. Fourth, magnesium-dependent phosphatidate cytidylyltransferase catalyzes the conversion of PA into CDP-diacylglycerol. Fifth, CDP-diacylglycerol--glycerol-3-phosphate 3-phosphatidyltransferase synthesizes phosphatidylglycerophosphate (PGP). Sixth, phosphatidylglycerophosphatase and protein-tyrosine phosphatase dephosphorylates PGP to form phosphatidylglycerol (PG). Last, cardiolipin synthase catalyzes the synthesis of cardiolipin by transferring a phosphatidyl group from a second CDP-diacylglycerol to PG. It requires a divalent metal cation cofactor.

## Reactions among these elements
1. Dihydroxyacetone phosphate + NADH => Glycerol 3-phosphate + NAD; enzyme: Glycerol-3-phosphate dehydrogenase [NAD(+)], cytoplasmic (GPD1)
2. Oleoyl-CoA + Glycerol 3-phosphate => Coenzyme A + LysoPA(18:1(9Z)/0:0); enzyme: Glycerol-3-phosphate acyltransferase (GPAM), glycerol-3-phosphate acyltransferase
3. LysoPA(18:1(9Z)/0:0) + Oleoyl-CoA => PA(18:1(9Z)/18:1(9Z)) + Coenzyme A; enzyme: 1-Acyl-sn-glycerol-3-phosphate acyltransferase epsilon (AGPAT5)
4. Cytidine triphosphate + PA(18:1(9Z)/18:1(9Z)) => Pyrophosphate + CDP-DG(18:1(9Z)/18:1(9Z)); enzyme: Phosphatidate cytidylyltransferase 2 (CDS2)
5. CDP-DG(18:1(9Z)/18:1(9Z)) + Glycerol 3-phosphate => PGP(18:1(9Z)/18:1(9Z)) + Cytidine monophosphate; enzyme: CDP-diacylglycerol--glycerol-3-phosphate 3-phosphatidyltransferase, mitochondrial (PGS1)

## Proteins
Glycerol-3-phosphate dehydrogenase [NAD(+)], cytoplasmic (GPD1, P21695); 1-Acyl-sn-glycerol-3-phosphate acyltransferase epsilon (AGPAT5, Q9NUQ2); Phosphatidate cytidylyltransferase 2 (CDS2, O95674); CDP-diacylglycerol--glycerol-3-phosphate 3-phosphatidyltransferase, mitochondrial (PGS1, Q32NB8); Phosphatidylglycerophosphatase and protein-tyrosine phosphatase 1 (PTPMT1, Q8WUK0); Cardiolipin synthase (CRLS1, Q9UJA2); Glycerol-3-phosphate acyltransferase

## Genes in the diagram
GPAM

## Metabolites
CDP-DG(18:1(9Z)/18:1(9Z)); Coenzyme A; Cytidine monophosphate; Cytidine triphosphate; Dihydroxyacetone phosphate; Glycerol 3-phosphate; Hydrogen Ion; LysoPA(18:1(9Z)/0:0); NAD; NADH; Oleoyl-CoA; PA(18:1(9Z)/18:1(9Z)); PG(16:0/16:0); PGP(18:1(9Z)/18:1(9Z)); Phosphate; Pyrophosphate; Water

## References
PMID 16678169, PMID 21173190, PMID 22409430, PMID 18238778, PMID 16460752, PMID 24549054, PMID 7772607, PMID 14702039, PMID 17974005